Nostoc-punctiforme (paromita98/RECONSTRUCTION-OF-GENOME-SCALE-METABOLIC-MODEL): adenosine deoxyribonucleotides de novo biosynthesis
Organism: Nostoc punctiforme
12 reactions.

1. ATP:2'-deoxy-5-hydroxymethylcytidine-5'-diphosphate phosphotransferase (rxn00107_c0), EC 2.7.4.6
   ATP + 2'-Deoxy-5-hydroxymethylcytidine-5'-diphosphate <=> ADP + 2'-Deoxy-5-hydroxymethylcytidine-5'-triphosphate  (cytosol)

2. ATP:UDP phosphotransferase (rxn00117_c0), EC 2.7.4.6
   ATP + UDP <=> ADP + UTP  (cytosol)

3. ATP:GDP phosphotransferase (rxn00237_c0), EC 2.7.4.6
   ATP + GDP <=> ADP + GTP  (cytosol)

4. ATP:nucleoside-diphosphate phosphotransferase (rxn00238_c0), EC 2.7.4.6
   ATP + NDP <=> ADP + NTP  (cytosol)

5. ATP:CDP phosphotransferase (rxn00409_c0), EC 2.7.4.6
   ATP + CDP <=> ADP + CTP  (cytosol)

6. ATP:IDP phosphotransferase (rxn00515_c0), EC 2.7.4.6
   ATP + IDP <=> ADP + ITP  (cytosol)

7. ATP:dADP phosphotransferase (rxn00839_c0), EC 2.7.4.6
   ATP + dADP <=> ADP + dATP  (cytosol)

8. ATP:dGDP phosphotransferase (rxn01353_c0), EC 2.7.4.6
   ATP + dGDP <=> ADP + dGTP  (cytosol)

9. ATP:dTDP phosphotransferase (rxn01512_c0), EC 2.7.4.6
   ATP + dTDP <=> ADP + TTP  (cytosol)

10. ATP:dCDP phosphotransferase (rxn01673_c0), EC 2.7.4.6
   ATP + dCDP <=> ADP + dCTP  (cytosol)

11. ATP:dUDP phosphotransferase (rxn01678_c0), EC 2.7.4.6
   ATP + dUDP <=> ADP + dUTP  (cytosol)

12. ATP:dIDP phosphotransferase (rxn02517_c0), EC 2.7.4.6
   ATP + dIDP <=> ADP + dITP  (cytosol)